Plasmodium berghei ANKA_GCF_900002375.2.seed (wupeng1998/PEAR): Pantothenate and CoA biosynthesis
Organism: Plasmodium berghei ANKA
11 reactions and 1 gene.
The model file names no subsystems; reactions are grouped by the subsystem or pathway that their identifiers have in BiGG, VMH, KEGG or MetaCyc, so a group may be only a fragment of its pathway.

- CoA + apo-ACP <-> Adenosine 3-5-bisphosphate + ACP in the cytosol. CoA:apo-[acyl-carrier-protein] pantetheinephosphotransferase (EC 2.7.8.-, 2.7.8.7), encoded by XP_034420457.1.
- NADPH + H+ + ALCTT -> NADP + 2,3-Dihydroxy-isovalerate in the cytosol. 2,3-Dihydroxy-3-methylbutanoate:NADP+ oxidoreductase (isomerizing) (EC 1.1.1.86), no gene assigned.
- 2,3-Dihydroxy-isovalerate -> H2O + 3-Methyl-2-oxobutanoate in the cytosol. 2,3-Dihydroxy-3-methylbutanoate hydro-lyase (EC 4.2.1.9), no gene assigned.
- H2O + 3-Methyl-2-oxobutanoate + 5-10-Methylenetetrahydrofolate -> Tetrahydrofolate + 2-Dehydropantoate in the cytosol. 5,10-Methylenetetrahydrofolate:3-methyl-2-oxobutanoate hydroxymethyltransferase (EC 2.1.2.11), no gene assigned.
- 2-Dehydropantoate + NADPH + H+ -> Pantoate + NADP in the cytosol. (R)-Pantoate:NADP+ 2-oxidoreductase (EC 1.1.1.169), no gene assigned.
- ATP + Pantoate -> ADP + H+ + (2R)-2-hydroxy-3,3-dimethyl-4-(phosphonatooxy)butanoate in the cytosol. ATP:(R)-pantoate 4-phosphotransferase (EC 2.7.1.169), no gene assigned.
- (2R)-2-hydroxy-3,3-dimethyl-4-(phosphonatooxy)butanoate + ATP + beta-Alanine -> PPi + AMP + 2 H+ + 4-phosphopantothenate in the cytosol. (R)-4-phosphopantoate:beta-alanine ligase (AMP-forming) (EC 6.3.2.36), no gene assigned.
- 4-phosphopantothenate + ATP + L-Cysteine -> (R)-4'-Phosphopantothenoyl-L-cysteine + PPi + AMP + 2 H+ in the cytosol. (R)-4'-Phosphopantothenate:L-cysteine ligase (EC 6.3.2.5, 6.3.2.51), no gene assigned.
- H+ + (R)-4'-Phosphopantothenoyl-L-cysteine -> CO2 + Phosphopantetheine in the cytosol. N-[(R)-4'-Phosphopantothenoyl]-L-cysteine carboxy-lyase (EC 4.1.1.36), no gene assigned.
- Phosphopantetheine + ATP -> PPi + Dephospho-CoA in the cytosol. ATP:pantetheine-4'-phosphate adenylyltransferase (EC 2.7.7.3), no gene assigned.
- Dephospho-CoA + ATP -> ADP + CoA + H+ in the cytosol. ATP:dephospho-CoA 3'-phosphotransferase (EC 2.7.1.24), no gene assigned.